Biotin metabolism in Helicobacter pylori HP116Bi
Subsystem of AGORA2 Helicobacter pylori HP116Bi, a genome-scale metabolic model of Helicobacter pylori HP116Bi, version 2.01. It holds 8 reactions and 7 genes.
Reactions are grouped by the subsystem they have in other AGORA2 strains.

- L-alanine + proton + Pimeloyl-CoA ⇌ 8-Amino-7-oxononanoate + Carbon dioxide + Coenzyme A in the cytoplasm. 8-amino-7-oxononanoate synthase (EC 2.3.1.47), no gene assigned. MetaNetX MNXR733.
- 8-Amino-7-oxononanoate + S-Adenosyl-L-methionine ⇌ S-Adenosyl-4-methylthio-2-oxobutanoate + 7,8-Diaminononanoate in the cytoplasm. adenosylmethionine-8-amino-7-oxononanoate transaminase (EC 2.6.1.62), encoded by 1159065.3.291.peg. MetaNetX MNXR700.
- ATP + Carbon dioxide + 7,8-Diaminononanoate → ADP + Dethiobiotin + 3 proton + hydrogenphosphate in the cytoplasm. dethiobiotin synthase (EC 6.3.3.3), encoded by 1159065.3.428.peg. MetaNetX MNXR1455.
- S-Adenosyl-L-methionine + Dethiobiotin + Sulfur → Biotin + 5-Deoxyadenosine + proton + L-methionine in the cytoplasm. Biotin synthase (EC 2.8.1.6), encoded by 1159065.3.54.peg. MetaNetX MNXR81823.
- d-biotin d-sulfoxide + proton + Nicotinamide adenine dinucleotide - reduced → Biotin + Water + Nicotinamide adenine dinucleotide in the cytoplasm. Biotin sulfoxide reductase (EC 1.-.-.-), encoded by HMPREF1437_RS06970. MetaNetX MNXR26767.
- d-biotin d-sulfoxide + proton + Nicotinamide adenine dinucleotide phosphate - reduced → Biotin + Water + Nicotinamide adenine dinucleotide phosphate in the cytoplasm. Biotin sulfoxide reductase (EC 1.-.-.-), encoded by HMPREF1437_RS06970. MetaNetX MNXR26768.
- Holocarboxylase (biotin covalent bound to Lys residue of apoC) + ATP + Bicarbonate → ADP + Carboxybiotin-carboxyl-carrier protein + proton + hydrogenphosphate in the cytoplasm. biotin-carboxyl-carrier-protein:carbon-dioxide ligase (ADP-forming), encoded by HMPREF1437_RS10240 and unknown genes and HMPREF1437_RS10245.
- S-Adenosyl-L-methionine + Malonyl-CoA → S-Adenosyl-L-homocysteine + Malonyl-CoA methyl ester in the cytoplasm. Malonyl-CoA methyltransferase BioC (EC 2.1.1.197), encoded by 1159065.3.894_2.peg.